One subsystem of Model Exported from COBRA Toolbox (emilpaulitz/PCM), a genome-scale metabolic model of an organism or community that the file does not name: 8 reactions and 6 genes.

1. 2,4-dichlorophenol,NADPH:oxygen oxidoreductase(6-hydroxylating)
   NADPH + O2, oxygen + H+, proton + 2,4-Dichlorophenol => H2O, water + NADP+ + 3,5-Dichlorocatechol  (chloroplast)
   Note: Evidence and GPR from Uniprot or BRENDA

2. 4-carboxymethylenebut-2-en-4-olide lactonohydrolase
   H2O, water + trans-4-Carboxymethylenebut-2-en-4-olide => 2-Maleylacetate  (chloroplast)
   Note: Evidence and GPR from Uniprot or BRENDA

3. rxn03709
   O2, oxygen + 3,6-Dichlorocatechol => 2,5-Dichloro-cis,cis-muconate  (chloroplast)
   Genes: ATCol_0_1G58900
   Note: Imported from aragem model, gpr from Uniprot

4. rxn03709
   O2, oxygen + 3,6-Dichlorocatechol => 2,5-Dichloro-cis,cis-muconate  (chloroplast)
   Genes: ATCol_0_1G63520
   Note: Imported from aragem model, gpr from Uniprot

5. rxn03709
   O2, oxygen + 3,6-Dichlorocatechol => 2,5-Dichloro-cis,cis-muconate  (chloroplast)
   Genes: ATCol_0_1G68920
   Note: Imported from aragem model, gpr from Uniprot

6. rxn03709
   O2, oxygen + 3,6-Dichlorocatechol => 2,5-Dichloro-cis,cis-muconate  (chloroplast)
   Genes: ATCol_0_3G22970
   Note: Imported from aragem model, gpr from Uniprot

7. rxn03709
   O2, oxygen + 3,6-Dichlorocatechol => 2,5-Dichloro-cis,cis-muconate  (chloroplast)
   Genes: ATCol_0_3G40090
   Note: Imported from aragem model, gpr from Uniprot

8. rxn03709
   O2, oxygen + 3,6-Dichlorocatechol => 2,5-Dichloro-cis,cis-muconate  (chloroplast)
   Genes: ATCol_0_4G43860
   Note: Imported from aragem model, gpr from Uniprot

Subsystem: Chlorocyclohexane and chlorobenzene degradation